One subsystem of AGORA2 Pseudomonas aeruginosa PA14, a genome-scale metabolic model of Pseudomonas aeruginosa PA14, version 2.01: 3 reactions and 5 genes.
Reactions are grouped by the subsystem they have in other AGORA2 strains.

1. Diphosphomevalonate Decarboxylase, Cytosol
   (R)-5-Diphosphomevalonate + ATP → ADP + CO2 + Isopentenyl diphosphate + phosphate  (cytoplasm)
   Genes: WP_003141773.1
   MetaNetX MNXR68753

2. (2E,6E)-farnesyl-diphosphate diphosphate-lyase(alpha-farnesene-forming)
   Farnesyl diphosphate ⇌ alpha-Farnesene + Diphosphate  (cytoplasm)
   Genes: WP_003087653.1 or CIA_RS14690

3. Mevalonate Kinase (ATP) Cytosol
   ATP + (R)-mevalonate → (R)-5-phosphonatomevalonate(3-) + ADP + H+  (cytoplasm)
   Genes: CIA_RS17995 or WP_003139348.1
   MetaNetX MNXR3507

Genes: WP_003141773.1, WP_003087653.1, CIA_RS14690, CIA_RS17995, WP_003139348.1

Subsystem: Squalene and cholesterol synthesis